One subsystem of AGORA2 Pseudomonas putida LS46, a genome-scale metabolic model of Pseudomonas putida LS46, version 2.01: 5 reactions and 6 genes.
Reactions are grouped by the subsystem they have in other AGORA2 strains.

- ATP + proton + Propionate → Propinol adenylate + Diphosphate in the cytoplasm. Propanoate:CoA ligase (AMP-forming) irreversible, encoded by PPUTLS46_RS20545 or PPUTLS46_RS07245.
- Propinol adenylate + Coenzyme A ⇌ AMP + proton + Propanoyl-CoA in the cytoplasm. Propinol Adenylate:Coa Ligase (AMP-Forming) Ec:6.2.1.17 Ec:6.2.1.1, encoded by PPUTLS46_RS07245 or PPUTLS46_RS20545.
- ATP + D-glycerate → 3-Phospho-D-glycerate + ADP + proton in the cytoplasm. ATP:(R)-Glycerate 3-Phosphotransferase Ec:2.7.1.31, encoded by PPUTLS46_RS19920 or PPUTLS46_RS07930.
- Isocitrate + Nicotinamide adenine dinucleotide phosphate ⇌ oxalatosuccinate(3-) + proton + Nicotinamide adenine dinucleotide phosphate - reduced in the cytoplasm. Isocitrate:NADP+ Oxidoreductase (Decarboxylating) Ec:1.1.1.42, encoded by PPUTLS46_RS11910 or PPUTLS46_RS11915.
- oxalatosuccinate(3-) + proton → 2-Oxoglutarate + Carbon dioxide in the cytoplasm. Oxalosuccinate:NADP+ Oxidoreductase (Decarboxylating) Ec:1.1.1.42, encoded by PPUTLS46_RS11910 or PPUTLS46_RS11915.

Genes: PPUTLS46_RS11910, PPUTLS46_RS11915, PPUTLS46_RS07245, PPUTLS46_RS20545, PPUTLS46_RS19920, PPUTLS46_RS07930

Subsystem: Unassigned